Cardiolipin Biosynthesis CL(i-12:0/i-12:0/i-13:0/24:0) (SMP0431452)

Organism: Mus musculus
Category: Metabolite Pathway / Metabolic

Description:
Cardiolipin (CL) is an important component of the inner mitochondrial membrane where it constitutes about 20% of the total lipid composition. It is essential for the optimal function of numerous enzymes that are involved in mitochondrial energy metabolism (Wikipedia). Cardiolipin biosynthesis occurs mainly in the mitochondria, but there also exists an alternative synthesis route for CDP-diacylglycerol that takes place in the endoplasmic reticulum. This second route may supplement this pathway. All membrane-localized enzymes are coloured dark green in the image. First, dihydroxyacetone phosphate (or glycerone phosphate) from glycolysis is used by the cytosolic enzyme glycerol-3-phosphate dehydrogenase [NAD(+)] to synthesize sn-glycerol 3-phosphate. Second, the mitochondrial outer membrane enzyme glycerol-3-phosphate acyltransferase esterifies an acyl-group to the sn-1 position of sn-glycerol 3-phosphate to form 1-acyl-sn-glycerol 3-phosphate (lysophosphatidic acid or LPA). Third, the enzyme 1-acyl-sn-glycerol-3-phosphate acyltransferase converts LPA into phosphatidic acid (PA or 1,2-diacyl-sn-glycerol 3-phosphate) by esterifying an acyl-group to the sn-2 position of the glycerol backbone. PA is then transferred to the inner mitochondrial membrane to continue cardiolipin synthesis. Fourth, magnesium-dependent phosphatidate cytidylyltransferase catalyzes the conversion of PA into CDP-diacylglycerol. Fifth, CDP-diacylglycerol--glycerol-3-phosphate 3-phosphatidyltransferase synthesizes phosphatidylglycerophosphate (PGP). Sixth, phosphatidylglycerophosphatase and protein-tyrosine phosphatase dephosphorylates PGP to form phosphatidylglycerol (PG). Last, cardiolipin synthase catalyzes the synthesis of cardiolipin by transferring a phosphatidyl group from a second CDP-diacylglycerol to PG. It requires a divalent metal cation cofactor.

Proteins:
Glycerol-3-phosphate dehydrogenase [NAD(+)], cytoplasmic (Gpd1, P13707); Glycerol-3-phosphate dehydrogenase [NAD(+)], cytoplasmic (Gpd1, Q5DTS5); 1-Acyl-sn-glycerol-3-phosphate acyltransferase epsilon (Agpat5, Q9D1E8); 1-acyl-sn-glycerol-3-phosphate acyltransferase epsilon (Agpat5, Q8CGN6); Phosphatidate cytidylyltransferase 2 (Cds2, Q99L43); Phosphatidate cytidylyltransferase 2 (Cds2, Q6NSU1); CDP-diacylglycerol--glycerol-3-phosphate 3-phosphatidyltransferase, mitochondrial (Pgs1, Q8BHF7); CDP-diacylglycerol--glycerol-3-phosphate 3-phosphatidyltransferase, mitochondrial (Pgs1, Q8R4R7); Phosphatidylglycerophosphatase and protein-tyrosine phosphatase 1 (Ptpmt1, Q66GT5); Phosphatidylglycerophosphatase and protein-tyrosine phosphatase 1 (Ptpmt1, Q9D622); Glycerol-3-phosphate acyltransferase; Cardiolipin synthase

Genes in the diagram:
Gpam, Crls1

Metabolites:
CDP-DG(i-12:0/i-12:0); Coenzyme A; Cytidine monophosphate; Cytidine triphosphate; Dihydroxyacetone phosphate; Glycerol 3-phosphate; Hydrogen Ion; Isododecanoyl-CoA; LysoPA(i-12:0/0:0); NAD; NADH; PA(i-12:0/i-12:0); PG(16:0/16:0); PGP(i-12:0/i-12:0); Phosphate; Pyrophosphate; Water

Reactions among these elements:
1. Dihydroxyacetone phosphate + NADH => Glycerol 3-phosphate + NAD; catalyst: Glycerol-3-phosphate dehydrogenase [NAD(+)], cytoplasmic (Gpd1)
2. Isododecanoyl-CoA + Glycerol 3-phosphate => Coenzyme A + LysoPA(i-12:0/0:0); catalyst: Glycerol-3-phosphate acyltransferase
3. LysoPA(i-12:0/0:0) + Isododecanoyl-CoA => PA(i-12:0/i-12:0) + Coenzyme A; catalyst: 1-Acyl-sn-glycerol-3-phosphate acyltransferase epsilon
4. Cytidine triphosphate + PA(i-12:0/i-12:0) => Pyrophosphate + CDP-DG(i-12:0/i-12:0); catalyst: Phosphatidate cytidylyltransferase 2
5. CDP-DG(i-12:0/i-12:0) + Glycerol 3-phosphate => PGP(i-12:0/i-12:0) + Cytidine monophosphate; catalyst: CDP-diacylglycerol--glycerol-3-phosphate 3-phosphatidyltransferase, mitochondrial

References:
PMID 3027100, PMID 3755721, PMID 3015943, PMID 1721057, PMID 16682971, PMID 16141072